Styrene degradation - Bacillus cereus FT9
KEGG pathway bcef00643
Organism: Bacillus cereus FT9 (Prokaryotes > Bacteria > Bacilli > Bacillus)
Genes are placed on KEGG's reference pathway by orthology. The organism may not use every step.
Class: Metabolism > Xenobiotics biodegradation and metabolism

Reactions:
  Homogentisate => 4-Maleylacetoacetate. Homogentisate + Oxygen <=> 4-Maleylacetoacetate (R02519, EC 1.13.11.5). Catalysed by homogentisate 1,2-dioxygenase: BcrFT9_00236.
  Acrylamide => Acrylic acid. Acrylic acid + Ammonia <=> Acrylamide + H2O (R05551, EC 3.5.1.4). Catalysed by amidase: BcrFT9_01578.
  3-Vinylcatechol => 2-Hydroxy-6-oxoocta-2,4,7-trienoate. 3-Vinylcatechol + Oxygen <=> 2-Hydroxy-6-oxoocta-2,4,7-trienoate (R05404, EC 1.13.11.2). Catalysed by catechol 2,3-dioxygenase: BcrFT9_03431, BcrFT9_02691.
  2-Phenylacetamide => Phenylacetic acid. 2-Phenylacetamide + H2O <=> Phenylacetic acid + Ammonia (R02540, EC 3.5.1.4). Catalysed by amidase: BcrFT9_01578.
